Roseibacterium-elongatum (paromita98/RECONSTRUCTION-OF-GENOME-SCALE-METABOLIC-MODEL): D-galactarate degradation II
Organism: Roseicyclus elongatus
3 reactions and 5 genes.

1. galactarate hydro-lyase (5-dehydro-4-deoxy-D-glucarate-forming) (rxn03887_c0), EC 4.2.1.42
   D-Mucic acid → H2O + 5-Dehydro-4-deoxy-D-glucarate  (cytosol)

2. 5-Dehydro-4-deoxy-D-glucarate hydro-lyase (decarboxylating) (rxn01634_c0), EC 4.2.1.41
   H+ + 5-Dehydro-4-deoxy-D-glucarate → H2O + CO2 + 2,5-Dioxopentanoate  (cytosol)

3. 2,5-dioxopentanoate:NADP+ 5-oxidoreductase (rxn00196_c0), EC 1.2.1.3, 1.1.1.70
   H2O + NADP + 2,5-Dioxopentanoate ⇌ 2 H+ + 2-Oxoglutarate + NADPH  (cytosol)
   Genes: NZ_CP004372_1_1262271_1260901 or NZ_CP004372_1_2198519_2197092 or NZ_CP004372_1_3537424_3536006 or NZ_CP004372_1_561584_560139 or NZ_CP004372_1_776110_774680